# Biosynthesis of cofactors - Mycoplasma sp. (ex Biomphalaria glabrata)
KEGG pathway myg01240
Organism: Mycoplasma sp. (ex Biomphalaria glabrata) (Prokaryotes > Bacteria > Mycoplasmatota > Mycoplasma)
Genes are placed on KEGG's reference pathway by orthology. The organism may not use every step.
Class: Pathway map

[De novo pyrimidine biosynthesis, glutamine (+ PRPP) => UMP (module M00051, partly present)]
Step 1: L-Glutamine => Carbamoyl phosphate. 2 ATP + L-Glutamine + HCO3- + H2O <=> 2 ADP + Orthophosphate + L-Glutamate + Carbamoyl phosphate (R00575, EC 6.3.5.5). Catalysed by carbamoyl-phosphate synthase large subunit: ASO20_01440; carbamoyl-phosphate synthase small subunit: ASO20_01445.
Step 2: Carbamoyl phosphate => N-Carbamoyl-L-aspartate. Reaction R01397. No gene is listed for this step.
Step 3: N-Carbamoyl-L-aspartate => (S)-Dihydroorotate. (S)-Dihydroorotate + H2O <=> N-Carbamoyl-L-aspartate (R01993, EC 3.5.2.3). Catalysed by dihydroorotase: ASO20_01450.
Step 4: (S)-Dihydroorotate => Orotate. (S)-Dihydroorotate + NAD+ <=> Orotate + H+ + NADH (R01869, EC 1.3.1.14). Catalysed by dihydroorotate dehydrogenase electron transfer subunit: ASO20_01465; dihydroorotate dehydrogenase (NAD+) catalytic subunit: ASO20_01460.
Step 5: Orotate + 5-Phospho-alpha-D-ribose 1-diphosphate => Orotidine 5'-phosphate. Orotidine 5'-phosphate + Diphosphate <=> Orotate + 5-Phospho-alpha-D-ribose 1-diphosphate (R01870, EC 2.4.2.10). Catalysed by orotate phosphoribosyltransferase: ASO20_01455.
Step 6: Orotidine 5'-phosphate => UMP. Orotidine 5'-phosphate <=> UMP + CO2 (R00965, EC 4.1.1.23). Catalysed by orotidine-5'-phosphate decarboxylase: ASO20_01470.

[Adenine ribonucleotide biosynthesis, IMP => ADP,ATP (module M00049, partly present)]
Step 1: IMP => N6-(1,2-Dicarboxyethyl)-AMP. GTP + IMP + L-Aspartate <=> GDP + Orthophosphate + N6-(1,2-Dicarboxyethyl)-AMP (R01135, EC 6.3.4.4). Catalysed by adenylosuccinate synthase: ASO20_01140.
Step 2: N6-(1,2-Dicarboxyethyl)-AMP => AMP. N6-(1,2-Dicarboxyethyl)-AMP <=> Fumarate + AMP (R01083, EC 4.3.2.2). Catalysed by adenylosuccinate lyase: ASO20_01135.
Step 3: AMP => ADP. ATP + AMP <=> 2 ADP (R00127, EC 2.7.4.3). Catalysed by adenylate kinase: ASO20_01935.
Step 4: ADP => ATP. Reaction R00331. No gene is listed for this step.

[Pyrimidine ribonucleotide biosynthesis, UMP => UDP/UTP,CDP/CTP (module M00052, partly present)]
Step 1: UMP <=> UDP. ATP + UMP <=> ADP + UDP (R00158, EC 2.7.4.22). Catalysed by uridylate kinase: ASO20_02680.
Step 2: UDP <=> UTP. Reaction R00156. No gene is listed for this step.
Step 3: UTP => CTP. ATP + UTP + Ammonia <=> ADP + Orthophosphate + CTP (R00571, EC 6.3.4.2). Catalysed by CTP synthase: ASO20_01415. Alternatively: ATP + UTP + L-Glutamine + H2O <=> ADP + Orthophosphate + CTP + L-Glutamate (R00573, EC 6.3.4.2). Catalysed by CTP synthase: ASO20_01415.
Step 4: CTP <=> CDP. Reaction R00570. No gene is listed for this step.

[C1-unit interconversion, prokaryotes (module M00140, partly present)]
Step 1: Tetrahydrofolate => 5,10-Methylenetetrahydrofolate. 5,10-Methylenetetrahydrofolate + Glycine + H2O <=> Tetrahydrofolate + L-Serine (R00945, EC 2.1.2.1). Catalysed by glycine hydroxymethyltransferase: glyA (ASO20_01380).
Step 2: 5,10-Methylenetetrahydrofolate <=> 5,10-Methenyltetrahydrofolate. 5,10-Methylenetetrahydrofolate + NADP+ <=> 5,10-Methenyltetrahydrofolate + NADPH (R01220, EC 1.5.1.5). Catalysed by methylenetetrahydrofolate dehydrogenase (NADP+) / methenyltetrahydrofolate cyclohydrolase: ASO20_01085.
Step 3: 5,10-Methenyltetrahydrofolate <=> 10-Formyltetrahydrofolate. 5,10-Methenyltetrahydrofolate + H2O <=> 10-Formyltetrahydrofolate + H+ (R01655, EC 3.5.4.9). Catalysed by methylenetetrahydrofolate dehydrogenase (NADP+) / methenyltetrahydrofolate cyclohydrolase: ASO20_01085.
Step 4: 10-Formyltetrahydrofolate => Tetrahydrofolate. Reaction R00943. No gene is listed for this step.

[Coenzyme A biosynthesis, pantothenate => CoA (module M00120, partly present)]
Step 1: Pantothenate => D-4'-Phosphopantothenate. ATP + Pantothenate <=> ADP + D-4'-Phosphopantothenate (R03018, EC 2.7.1.33). Catalysed by type III pantothenate kinase: ASO20_00555.
Step 2: D-4'-Phosphopantothenate => (R)-4'-Phosphopantothenoyl-L-cysteine. Reaction R04230 or R04231. No gene is listed for this step.
Step 3: (R)-4'-Phosphopantothenoyl-L-cysteine => Pantetheine 4'-phosphate. Reaction R03269. No gene is listed for this step.
Step 4: Pantetheine 4'-phosphate => Dephospho-CoA. ATP + Pantetheine 4'-phosphate <=> Diphosphate + Dephospho-CoA (R03035, EC 2.7.7.3). Catalysed by pantetheine-phosphate adenylyltransferase: ASO20_00740.
Step 5: Dephospho-CoA => CoA. ATP + Dephospho-CoA <=> ADP + CoA (R00130, EC 2.7.1.24). Catalysed by dephospho-CoA kinase: ASO20_02295.

[Further reactions]
L-Glutamate => L-Glutamyl-tRNA(Glu). tRNA(Glu) + L-Glutamate + ATP <=> L-Glutamyl-tRNA(Glu) + Diphosphate + AMP (R05578, EC 6.1.1.24). Catalysed by nondiscriminating glutamyl-tRNA synthetase: ASO20_01435.
Riboflavin => FMN. ATP + Riboflavin <=> ADP + FMN (R00549, EC 2.7.1.26). Catalysed by riboflavin kinase / FMN adenylyltransferase: ASO20_02735.
FMN => FAD. ATP + FMN <=> Diphosphate + FAD (R00161, EC 2.7.7.2). Catalysed by riboflavin kinase / FMN adenylyltransferase: ASO20_02735.
Adenylyl-[sulfur-carrier protein] => Thiocarboxy-[sulfur-carrier protein]. [Enzyme]-S-sulfanylcysteine + Adenylyl-[sulfur-carrier protein] + Reduced acceptor <=> AMP + Thiocarboxy-[sulfur-carrier protein] + [Enzyme]-cysteine + Acceptor (R07461, EC 2.8.1.4). Catalysed by tRNA uracil 4-sulfurtransferase: ASO20_02260.
Nicotinate D-ribonucleotide => Deamino-NAD+. ATP + Nicotinate D-ribonucleotide <=> Diphosphate + Deamino-NAD+ (R03005, EC 2.7.7.18). Catalysed by nicotinate-nucleotide adenylyltransferase: ASO20_00310.
Deamino-NAD+ => NAD+. ATP + Deamino-NAD+ + Ammonia <=> AMP + Diphosphate + NAD+ (R00189, EC 6.3.1.5). Catalysed by NAD+ synthase: ASO20_00420.
Dihydropteroate => Dihydrofolate. ATP + Dihydropteroate + L-Glutamate <=> ADP + Orthophosphate + Dihydrofolate (R02237, EC 6.3.2.12, 6.3.2.17). Catalysed by dihydrofolate synthase / folylpolyglutamate synthase: ASO20_01720.
Dihydrofolate <=> Tetrahydrofolate. Tetrahydrofolate + NAD+ <=> Dihydrofolate + NADH + H+ (R00936, EC 1.5.1.3). Catalysed by dihydrofolate reductase: ASO20_02490.
Dihydrofolate <=> Tetrahydrofolate. Tetrahydrofolate + NADP+ <=> Dihydrofolate + NADPH + H+ (R00939, EC 1.5.1.3). Catalysed by dihydrofolate reductase: ASO20_02490.
Thiamine => Thiamin diphosphate. ATP + Thiamine <=> AMP + Thiamin diphosphate (R00619, EC 2.7.6.2). Catalysed by thiamine pyrophosphokinase: ASO20_00710.
NAD+ => NADP+. ATP + NAD+ <=> ADP + NADP+ (R00104, EC 2.7.1.23). Catalysed by NAD+ kinase: ASO20_00765.
Dihydrofolate <=> Folate. Dihydrofolate + NAD+ <=> Folate + NADH + H+ (R02235, EC 1.5.1.3). Catalysed by dihydrofolate reductase: ASO20_02490.
Folate => Tetrahydrofolate. Tetrahydrofolate + 2 NAD+ <=> Folate + 2 NADH + 2 H+ (R00937, EC 1.5.1.3). Catalysed by dihydrofolate reductase: ASO20_02490.
Tetrahydrofolate <=> THF-L-glutamate. ATP + Tetrahydrofolate + L-Glutamate <=> ADP + Orthophosphate + THF-L-glutamate (R00942, EC 6.3.2.17). Catalysed by dihydrofolate synthase / folylpolyglutamate synthase: ASO20_01720.
Folate => Tetrahydrofolate. Tetrahydrofolate + 2 NADP+ <=> Folate + 2 NADPH + 2 H+ (R00940, EC 1.5.1.3). Catalysed by dihydrofolate reductase: ASO20_02490.
Dihydrofolate <=> Folate. Dihydrofolate + NADP+ <=> Folate + NADPH + H+ (R02236, EC 1.5.1.3). Catalysed by dihydrofolate reductase: ASO20_02490.
L-Methionine => S-Adenosyl-L-methionine. Orthophosphate + Diphosphate + S-Adenosyl-L-methionine <=> ATP + L-Methionine + H2O (R00177, EC 2.5.1.6). Catalysed by S-adenosylmethionine synthetase: ASO20_00940.
Nicotinamide => Nicotinate. Nicotinamide + H2O <=> Nicotinate + Ammonia (R01268, EC 3.5.1.19). Catalysed by nicotinamidase/pyrazinamidase: ASO20_01195.
Nicotinate => Nicotinate D-ribonucleotide. Nicotinate D-ribonucleotide + Diphosphate + ADP + Orthophosphate <=> Nicotinate + 5-Phospho-alpha-D-ribose 1-diphosphate + ATP + H2O + H+ (R01724, EC 6.3.4.21). Catalysed by nicotinate phosphoribosyltransferase: ASO20_02210.
7,8-Dihydrobiopterin => Tetrahydrobiopterin. Tetrahydrobiopterin + NADP+ <=> 7,8-Dihydrobiopterin + NADPH + H+ (R11765, EC 1.5.1.3). Catalysed by dihydrofolate reductase: ASO20_02490.
THF-polyglutamate <=> THF-polyglutamate. ATP + THF-polyglutamate(n) + L-Glutamate <=> ADP + Orthophosphate + THF-polyglutamate(n+1) (R04241, EC 6.3.2.17). Catalysed by dihydrofolate synthase / folylpolyglutamate synthase: ASO20_01720.
